One subsystem of 1496.6008.PATRIC.KEGGprot.bhi (csbl/cdifficile_diet_interactions), a genome-scale metabolic model of an organism or community that the file does not name: 13 reactions and 13 genes.
The model file names no subsystems; reactions are grouped by the subsystem or pathway that their identifiers have in BiGG, VMH, KEGG or MetaCyc, so a group may be only a fragment of its pathway.
The model names genes by KEGG entries, such as ahg:AHOG_18560. These are probably homologs, not this organism's own genes.

reaction | equation | compartment | EC | gene rule | PMID
CoA:apo-[acyl-carrier-protein] pantetheinephosphotransferase | apo-ACP + CoA <-> ACP + Adenosine 3-5-bisphosphate | cytosol | 2.7.8.-, 2.7.8.7 | ahg:AHOG_18560 or cdc:CD196_3256 | -
Acetolactate Synthase | 2 Pyruvate + H+ -> ALCTT + CO2 | cytosol | 2.2.1.6 | cdf:CD630_15660 | -
2,3-Dihydroxy-3-Methylbutanoate:Nadp+ Oxidoreductase (Isomerizing) | NADPH + H+ + ALCTT <-> NADP + 2,3-Dihydroxy-isovalerate | cytosol | 1.1.1.86 | cdc:CD196_1436 | -
2,3-Dihydroxy-3-methylbutanoate hydro-lyase | 2,3-Dihydroxy-isovalerate -> H2O + 3-Methyl-2-oxobutanoate | cytosol | 4.2.1.9 | cdc:CD196_1884 | -
3-CH3-2-OXOBUTANOATE-OH-CH3-XFER-RXN | H2O + 3-Methyl-2-oxobutanoate + 5-10-Methylenetetrahydrofolate <-> Tetrahydrofolate + 2-Dehydropantoate | cytosol | 2.1.2.11 | cdf:CD630_15130 | -
(R)-Pantoate:NADP+ 2-oxidoreductase | Pantoate + NADP <-> 2-Dehydropantoate + NADPH + H+ | cytosol | 1.1.1.169 | cdf:CD630_01880 | -
ATP:pantothenate 4'-phosphotransferase | Pantetheine + ATP <-> Phosphopantetheine + ADP + H+ | cytosol | 2.7.1.33, 2.7.1.34 | cdc:CD196_3346 | -
Pantetheine-Phosphate Adenylyltransferase | ATP + Phosphopantetheine -> PPi + Dephospho-CoA | cytosol | 2.7.7.3 | cdf:CD630_25580 | -
Dephospho-Coa Kinase | Dephospho-CoA + ATP -> ADP + CoA + H+ | cytosol | 2.7.1.24 | svi:Svir_25920 or cdf:CD630_11290 | -
ATP:pantothenate 4'-phosphotransferase | PAN + ATP <-> ADP + H+ + 4-phosphopantothenate | cytosol | 2.7.1.33 | cdc:CD196_3346 | -
(R)-4'-Phosphopantothenate:L-Cysteine Ligase | 4-phosphopantothenate + CTP + L-Cysteine -> PPi + CMP + 2 H+ + (R)-4'-Phosphopantothenoyl-L-cysteine | cytosol | 6.3.2.5 | cdf:CD630_25870 or gac:GACE_1883 | -
N-[(R)-4'-Phosphopantothenoyl]-L-cysteine carboxy-lyase | (R)-4'-Phosphopantothenoyl-L-cysteine + H+ -> Phosphopantetheine + CO2 | cytosol | 4.1.1.36 | cdf:CD630_25870 or gac:GACE_1883 | -
ATP:pantothenate 4'-phosphotransferase | N-Pantothenoylcysteine + ATP <-> ADP + H+ + (R)-4'-Phosphopantothenoyl-L-cysteine | cytosol | 2.7.1.33 | cdc:CD196_3346 | -

Subsystem: Pantothenate and CoA biosynthesis